Thiamine metabolism in an organism or community that the file does not name
Subsystem of Model Exported from COBRA Toolbox (HaijiaoShi/BIM), a genome-scale metabolic model of an organism or community that the file does not name. It holds 3 reactions and 1 gene.
The model file names no subsystems; reactions are grouped by the subsystem or pathway that their identifiers have in BiGG, VMH, KEGG or MetaCyc, so a group may be only a fragment of its pathway.

1. ATP:thiamine-diphosphate phosphotransferase, EC 2.7.4.15, 2.7.6.2
   ATP + 3 H+ + Thiamine diphosphate => ADP + Thiamin triphosphate  (cytosol)
   Genes: RTMO04039

2. [enzyme]-S-sulfanyl-L-cysteine:adenylyl-[sulfur-carrier protein] sulfurtransferase
   Adenylyl-[sulfur-carrier protein] + [Enzyme]-S-sulfanylcysteine + Hydrogen-acceptor => Acceptor + AMP + [Enzyme]-cysteine + Thiocarboxy-[sulfur-carrier protein]  (cytosol)

3. [enzyme]-S-sulfanyl-L-cysteine:adenylyl-[sulfur-carrier protein] sulfurtransferase (reversible)
   Acceptor + AMP + [Enzyme]-cysteine + Thiocarboxy-[sulfur-carrier protein] => Adenylyl-[sulfur-carrier protein] + [Enzyme]-S-sulfanylcysteine + Hydrogen-acceptor  (cytosol)